Cardiolipin Biosynthesis CL(a-13:0/i-14:0/15:0/i-15:0) (PW591253)

Organism: Bos taurus
Category: Metabolic
Propagated by homology from PW396898

Summary
Cardiolipin (CL) is an important component of the inner mitochondrial membrane where it constitutes about 20% of the total lipid composition. It is essential for the optimal function of numerous enzymes that are involved in mitochondrial energy metabolism (Wikipedia). Cardiolipin biosynthesis occurs mainly in the mitochondria, but there also exists an alternative synthesis route for CDP-diacylglycerol that takes place in the endoplasmic reticulum. This second route may supplement this pathway. All membrane-localized enzymes are coloured dark green in the image. First, dihydroxyacetone phosphate (or glycerone phosphate) from glycolysis is used by the cytosolic enzyme glycerol-3-phosphate dehydrogenase [NAD(+)] to synthesize sn-glycerol 3-phosphate. Second, the mitochondrial outer membrane enzyme glycerol-3-phosphate acyltransferase esterifies an acyl-group to the sn-1 position of sn-glycerol 3-phosphate to form 1-acyl-sn-glycerol 3-phosphate (lysophosphatidic acid or LPA). Third, the enzyme 1-acyl-sn-glycerol-3-phosphate acyltransferase converts LPA into phosphatidic acid (PA or 1,2-diacyl-sn-glycerol 3-phosphate) by esterifying an acyl-group to the sn-2 position of the glycerol backbone. PA is then transferred to the inner mitochondrial membrane to continue cardiolipin synthesis. Fourth, magnesium-dependent phosphatidate cytidylyltransferase catalyzes the conversion of PA into CDP-diacylglycerol. Fifth, CDP-diacylglycerol--glycerol-3-phosphate 3-phosphatidyltransferase synthesizes phosphatidylglycerophosphate (PGP). Sixth, phosphatidylglycerophosphatase and protein-tyrosine phosphatase dephosphorylates PGP to form phosphatidylglycerol (PG). Last, cardiolipin synthase catalyzes the synthesis of cardiolipin by transferring a phosphatidyl group from a second CDP-diacylglycerol to PG. It requires a divalent metal cation cofactor.

Reactions among these elements
1. Dihydroxyacetone phosphate + NADH => Glycerol 3-phosphate + NAD; catalysed by Glycerol-3-phosphate dehydrogenase [NAD(+)], cytoplasmic (GPD1)
2. Anteisotridecanoyl-CoA + Glycerol 3-phosphate => Coenzyme A + LysoPA(a-13:0/0:0); catalysed by Glycerol-3-phosphate acyltransferase
3. LysoPA(a-13:0/0:0) + Isotetradecanoyl-CoA => PA(a-13:0/i-14:0) + Coenzyme A; catalysed by 1-Acyl-sn-glycerol-3-phosphate acyltransferase epsilon
4. Cytidine triphosphate + PA(a-13:0/i-14:0) => Pyrophosphate + CDP-DG(a-13:0/i-14:0); catalysed by Phosphatidate cytidylyltransferase 2
5. CDP-DG(a-13:0/i-14:0) + Glycerol 3-phosphate => PGP(a-13:0/i-14:0) + Cytidine monophosphate; catalysed by CDP-diacylglycerol--glycerol-3-phosphate 3-phosphatidyltransferase, mitochondrial

Proteins
Glycerol-3-phosphate dehydrogenase [NAD(+)], cytoplasmic (GPD1, Q5EA88); Glycerol-3-phosphate dehydrogenase [NAD(+)], cytoplasmic (GPD1, Q2HJE6); Phosphatidate cytidylyltransferase 2 (CDS2, A0JNC1); CDP-diacylglycerol--glycerol-3-phosphate 3-phosphatidyltransferase, mitochondrial (PGS1, Q2KJ28); Glycerol-3-phosphate acyltransferase; 1-Acyl-sn-glycerol-3-phosphate acyltransferase epsilon; Phosphatidylglycerophosphatase and protein-tyrosine phosphatase 1; Cardiolipin synthase

Genes in the diagram
GPAM, AGPAT4, PTPMT1, CRLS1

Metabolites
Anteisotridecanoyl-CoA; CDP-DG(a-13:0/i-14:0); Coenzyme A; Cytidine monophosphate; Cytidine triphosphate; Dihydroxyacetone phosphate; Glycerol 3-phosphate; Hydrogen Ion; Isotetradecanoyl-CoA; LysoPA(a-13:0/0:0); NAD; NADH; PA(a-13:0/i-14:0); PG(16:0/16:0); PGP(a-13:0/i-14:0); Phosphate; Pyrophosphate; Water